One subsystem of Achromobacter xylosoxidans GCA_028745525.1 (cristalzucsd/Achromobacter_xylosoxidans), a genome-scale metabolic model of Achromobacter xylosoxidans: 17 reactions and 19 genes.
The model file names no subsystems; reactions are grouped by the subsystem or pathway that their identifiers have in BiGG, VMH, KEGG or MetaCyc, so a group may be only a fragment of its pathway.

1. Nitric oxide dioxygenase, EC 1.14.12.17
   2 O2 + 2 Nitric oxide + NADPH -> H+ + NADP+ + 2 Nitrate  (cytoplasm)
   Genes: G_MDD7991837__46__1 [MDD7991837.1]
   Rhea 19465, 19467; KEGG R05725; MetaNetX MNXR101997

2. Nitrate reductase (NADH), EC 1.7.1.2
   H+ + NADH + Nitrate <-> NAD+ + H2O + Nitrite  (cytoplasm)
   Genes: G_MDD7993457__46__1 [MDD7993457.1] and G_MDD7990387__46__1 [MDD7990387.1]
   Rhea 17913.0; KEGG R00794; MetaNetX MNXR101964

3. Nitrate reductase (NADH), EC 1.7.1.4
   5 H+ + 3 NADPH + Nitrite <-> Ammonium + 3 NADP+ + 2 H2O  (cytoplasm)
   Genes: G_MDD7992150__46__1 [MDD7992150.1] and G_MDD7992149__46__1 [MDD7992149.1]

4. Nitric oxide dioxygenase, EC 1.14.12.17
   2 O2 + 2 Nitric oxide + NADH -> H+ + NAD+ + 2 Nitrate  (cytoplasm)
   Genes: G_MDD7991837__46__1 [MDD7991837.1]
   Rhea 19472, 19469; KEGG R05724; MetaNetX MNXR101996

5. Phenethylamine oxidase, EC 1.4.3.4, 1.4.3.22, 1.4.3.21, 1.4.3.6
   Phenethylamine + H2O + O2 -> Ammonium + Phenylacetaldehyde + Hydrogen peroxide  (periplasm)
   Rhea 25268, 25267; KEGG R02613; MetaNetX MNXR102461

6. Nitrate reductase (Ubiquinol-8)
   H2O [periplasm] + Nitrite [periplasm] + Ubiquinone-8 [cytoplasm] <-> Ubiquinol-8 [cytoplasm] + Nitrate [periplasm]
   Rhea 29126, 29125; MetaNetX MNXR101987

7. Formamidase, EC 3.5.1.49
   H2O + Formamide -> Ammonium + Formate  (cytoplasm)
   Genes: G_MDD7988317__46__1 [MDD7988317.1]

8. Urea carboxylase, EC 6.3.4.6
   Urea + ATP + Bicarbonate <-> H+ + ADP + Phosphate + Allophanate  (cytoplasm)
   Genes: G_MDD7990234__46__1 [MDD7990234.1]

9. Allophanate hydrolase, EC 3.5.1.54
   3 H+ + H2O + Allophanate <-> 2 Ammonium + 2 CO2  (cytoplasm)
   Genes: ((G_MDD7992840__46__1 [MDD7992840.1] or G_MDD7989943__46__1 [MDD7989943.1]) and (G_MDD7989942__46__1 [MDD7989942.1] or G_MDD7992841__46__1 [MDD7992841.1])) or G_MDD7990233__46__1 [MDD7990233.1]

10. Allantoinase, EC 3.5.2.5
   H2O + Allantoin -> H+ + Allantoate  (cytoplasm)
   Genes: G_MDD7991247__46__1 [MDD7991247.1]
   Rhea 30822, 30821; MetaNetX MNXR95769

11. Allantoate amidinohydrolase
   2 H+ + H2O + Allantoate -> Ammonium + S-ureidoglycine + CO2  (cytoplasm)
   Genes: G_MDD7988970__46__1 [MDD7988970.1]

12. Ureidoglycine aminohydrolase
   H2O + S-ureidoglycine -> Ammonium + (-)-Ureidoglycolate  (cytoplasm)

13. Ureidoglycolate hydrolase, EC 3.5.3.19, 3.5.1.116
   2 H+ + H2O + (-)-Ureidoglycolate -> Glyoxylate + 2 Ammonium + CO2  (cytoplasm)
   Rhea 19811, 19810; KEGG R00469; MetaNetX MNXR105091

14. Carbamate kinase, EC 2.7.2.2
   Ammonium + ATP + CO2 <-> 2 H+ + ADP + Carbamoyl phosphate  (cytoplasm)
   Genes: G_MDD7989279__46__1 [MDD7989279.1]
   Rhea 10154, 10152; KEGG R00150; MetaNetX MNXR96482

15. NADH:flavorubredoxin oxidoreductase, EC 1.7.1.14
   H+ + 2 Nitric oxide + NADH -> NAD+ + Nitrous oxide + H2O  (cytoplasm)
   Genes: G_MDD7992351__46__1 [MDD7992351.1] and G_MDD7991609__46__1 [MDD7991609.1]
   Rhea 29610, 29609; KEGG R02492; MetaNetX MNXR101954

16. Cyanate aminohydrolase, EC 4.2.1.104
   3 H+ + Cyanate + Bicarbonate -> Ammonium + 2 CO2  (cytoplasm)
   Genes: G_MDD7989608__46__1 [MDD7989608.1]
   Rhea 11123, 11122; KEGG R10079; MetaNetX MNXR138188

17. Oxamate transcarbamoylase, EC 2.1.3.5
   Phosphate + Oxalureate -> Oxamate + Carbamoyl phosphate  (cytoplasm)
   Genes: G_MDD7988791__46__1 [MDD7988791.1]
   Rhea 22986, 22985; KEGG R02937; MetaNetX MNXR102236

Genes: G_MDD7991837__46__1, G_MDD7992840__46__1, G_MDD7989943__46__1, G_MDD7989942__46__1, G_MDD7992841__46__1, G_MDD7990233__46__1, G_MDD7988317__46__1, G_MDD7990234__46__1, G_MDD7991247__46__1, G_MDD7989279__46__1, G_MDD7988970__46__1, G_MDD7992351__46__1, G_MDD7991609__46__1, G_MDD7993457__46__1, G_MDD7990387__46__1, G_MDD7989608__46__1, G_MDD7992150__46__1, G_MDD7992149__46__1, G_MDD7988791__46__1

Subsystem: Nitrogen metabolism